One subsystem of KBase model GCF_000014705.1, a genome-scale metabolic model of Shewanella frigidimarina NCIMB 400: 60 reactions and 44 genes.
The model file names no subsystems; reactions are grouped by the subsystem or pathway that their identifiers have in BiGG, VMH, KEGG or MetaCyc, so a group may be only a fragment of its pathway.

1. ATP:CMP phosphotransferase, EC 2.7.4.14, 2.7.4.25
   ATP + CMP + H+ ⇌ ADP + CDP  (cytosol)
   Genes: cmk

2. 2'-Deoxycytidine diphosphate:oxidized-thioredoxin 2'-oxidoreductase, EC 1.17.4.1
   CDP + trdrd → H2O + dCDP + trdox  (cytosol)
   Genes: nrdB or nrdA

3. ATP:dCDP phosphotransferase, EC 2.7.4.6
   ATP + dCDP ⇌ ADP + dCTP  (cytosol)
   Genes: ndk

4. dCTP:cytidine 5'-phosphotransferase, EC 2.7.1.48
   dCTP + Cytidine ⇌ CMP + H+ + dCDP  (cytosol)
   Genes: udk

5. ATP:dCMP phosphotransferase, EC 2.7.4.14, 2.7.4.25
   ATP + H+ + dCMP ⇌ ADP + dCDP  (cytosol)
   Genes: cmk

6. dCTP:uridine 5'-phosphotransferase, EC 2.7.1.48
   Uridine + dCTP ⇌ H+ + UMP + dCDP  (cytosol)
   Genes: udk

7. dATP:uridine 5'-phosphotransferase, EC 2.7.1.48
   dATP + Uridine ⇌ H+ + UMP + dADP  (cytosol)
   Genes: udk

8. dTTP:uridine 5'-phosphotransferase, EC 2.7.1.48
   Uridine + TTP ⇌ H+ + UMP + dTDP  (cytosol)
   Genes: udk

9. Uridine 5'-monophosphate phosphohydrolase, EC 3.1.3.5
   H2O + UMP → Phosphate + Uridine  (cytosol)
   Genes: ushA and SFRI_RS05735

10. UTP:uridine 5'-phosphotransferase, EC 2.7.1.48
   UTP + Uridine ⇌ UDP + H+ + UMP  (cytosol)
   Genes: udk

11. dGTP:uridine 5'-phosphotransferase, EC 2.7.1.48
   dGTP + Uridine ⇌ H+ + UMP + dGDP  (cytosol)
   Genes: udk

12. GTP:uridine 5'-phosphotransferase, EC 2.7.1.48
   GTP + Uridine ⇌ GDP + H+ + UMP  (cytosol)
   Genes: udk

13. ATP:uridine 5'-phosphotransferase, EC 2.7.1.48
   ATP + Uridine ⇌ ADP + H+ + UMP  (cytosol)
   Genes: udk

14. dUTP:uridine 5'-phosphotransferase, EC 2.7.1.48
   Uridine + dUTP ⇌ H+ + UMP + dUDP  (cytosol)
   Genes: udk

15. ITP:uridine 5'-phosphotransferase, EC 2.7.1.48
   ITP + Uridine ⇌ H+ + IDP + UMP  (cytosol)
   Genes: udk

16. ITP:cytidine 5'-phosphotransferase, EC 2.7.1.48
   ITP + Cytidine ⇌ CMP + H+ + IDP  (cytosol)
   Genes: cmk

17. dUTP:cytidine 5'-phosphotransferase, EC 2.7.1.48
   dUTP + Cytidine ⇌ CMP + H+ + dUDP  (cytosol)
   Genes: udk

18. ATP:dUDP phosphotransferase, EC 2.7.4.6
   ATP + dUDP ⇌ ADP + dUTP  (cytosol)
   Genes: ndk

19. dUTP nucleotidohydrolase, EC 3.6.1.19, 3.6.1.23
   H2O + dUTP → PPi + 2 H+ + dUMP  (cytosol)
   Genes: dut

20. ATP:deoxyuridine 5'-phosphotransferase, EC 2.7.1.21
   ATP + Deoxyuridine ⇌ ADP + H+ + dUMP  (cytosol)
   Genes: SFRI_RS14210

21. 2'-Deoxyuridine 5'-monophosphate phosphohydrolase, EC 3.1.3.5
   H2O + dUMP → Phosphate + Deoxyuridine  (cytosol)
   Genes: (ushA and SFRI_RS05735) or surE

22. deoxyuridine:orthophosphate 2-deoxy-D-ribosyltransferase, EC 2.4.2.1, 2.4.2.23, 2.4.2.3
   Phosphate + Deoxyuridine ⇌ Uracil + deoxyribose-1-phosphate  (cytosol)
   Genes: deoD

23. uracil hydro-lyase (adding D-ribose 5-phosphate;pseudouridine-5'-phosphate-forming), EC 3.2.-.-, 4.2.1.70
   Uracil + ribose-5-phosphate → H2O + Pseudouridine 5'-phosphate  (cytosol)
   Genes: (truA and truB and SFRI_RS00475) or (SFRI_RS13145 and rluD and rluA and rluB and rsuA and SFRI_RS04070 and SFRI_RS15510 and SFRI_RS04555 and SFRI_RS11640 and rluC and SFRI_RS04685)

24. UMP:diphosphate phospho-alpha-D-ribosyltransferase, EC 2.4.2.9
   Uracil + PRPP → PPi + H+ + UMP  (cytosol)
   Genes: upp

25. Uridine:phosphate alpha-D-ribosyltransferase, EC 2.4.2.2, 2.4.2.3
   Phosphate + Uridine ⇌ Uracil + Ribose 1-phosphate  (cytosol)
   Genes: udp

26. thymidine:phosphate deoxy-alpha-D-ribosyltransferase, EC 2.4.2.2, 2.4.2.4
   Phosphate + Thymidine ⇌ Thymine + deoxyribose-1-phosphate  (cytosol)
   Genes: deoA

27. 5,10-Methylenetetrahydrofolate:dUMP C-methyltransferase, EC 2.1.1.45
   5-10-Methylenetetrahydrofolate + dUMP → dTMP + Dihydrofolate  (cytosol)
   Genes: SFRI_RS15205

28. Thymidylate 5'-phosphohydrolase, EC 3.1.3.35, 3.1.3.5
   H2O + dTMP → Phosphate + Thymidine  (cytosol)
   Genes: ushA and SFRI_RS05735

29. ATP:thymidine 5'-phosphotransferase, EC 2.7.1.21
   ATP + Thymidine ⇌ ADP + H+ + dTMP  (cytosol)
   Genes: SFRI_RS14210

30. ATP:dTMP phosphotransferase, EC 2.7.4.12, 2.7.4.13, 2.7.4.9
   ATP + H+ + dTMP ⇌ ADP + dTDP  (cytosol)
   Genes: tmk

31. dTTP:cytidine 5'-phosphotransferase, EC 2.7.1.48
   TTP + Cytidine ⇌ CMP + H+ + dTDP  (cytosol)
   Genes: udk

32. ATP:dTDP phosphotransferase, EC 2.7.4.6
   ATP + dTDP ⇌ ADP + TTP  (cytosol)
   Genes: ndk

33. dGTP:cytidine 5'-phosphotransferase, EC 2.7.1.48
   dGTP + Cytidine ⇌ CMP + H+ + dGDP  (cytosol)
   Genes: udk

34. Cytidine aminohydrolase, EC 3.5.4.5
   H2O + H+ + Cytidine ⇌ NH3 + Uridine  (cytosol)
   Genes: cdd

35. dATP:cytidine 5'-phosphotransferase, EC 2.7.1.48
   dATP + Cytidine ⇌ CMP + H+ + dADP  (cytosol)
   Genes: udk

36. dCTP aminohydrolase, EC 3.5.4.13
   H2O + H+ + dCTP → NH3 + dUTP  (cytosol)
   Genes: dcd

37. NADPH:oxidized-thioredoxin oxidoreductase, EC 1.6.4.5, 1.8.1.9
   NADPH + H+ + trdox ⇌ NADP + trdrd  (cytosol)
   Genes: SFRI_RS10585 and trxB

38. 2'-Deoxyuridine 5'-triphosphate:oxydized-thioredoxin 2'-oxidoreductase, EC 1.17.4.2
   CTP + trdrd → H2O + dCTP + trdox  (cytosol)
   Genes: nrdD

39. 2'-Deoxyuridine 5'-triphosphate:oxydized-thioredoxin 2'-oxidoreductase, EC 1.17.4.2
   UTP + trdrd → H2O + dUTP + trdox  (cytosol)
   Genes: nrdD

40. 2'-Deoxyuridine 5'-diphosphate:oxidized-thioredoxin 2'-oxidoreductase, EC 1.17.4.1
   UDP + trdrd → H2O + dUDP + trdox  (cytosol)
   Genes: nrdB or nrdA

41. ATP:CDP phosphotransferase, EC 2.7.4.6
   ATP + CDP ⇌ ADP + CTP  (cytosol)
   Genes: ndk

42. UTP:ammonia ligase(ADP-forming), EC 6.3.4.2
   ATP + NH3 + UTP ⇌ ADP + Phosphate + CTP + 2 H+  (cytosol)
   Genes: SFRI_RS05405

43. CTP aminohydrolase, EC 3.5.4.13
   H2O + CTP + H+ → NH3 + UTP  (cytosol)
   Genes: dcd

44. UTP:L-glutamine amido-ligase (ADP-forming), EC 6.3.4.2
   H2O + ATP + L-Glutamine + UTP → ADP + Phosphate + L-Glutamate + CTP + 2 H+  (cytosol)
   Genes: SFRI_RS05405

45. UTP:cytidine 5'-phosphotransferase, EC 2.7.1.48
   UTP + Cytidine ⇌ UDP + CMP + H+  (cytosol)
   Genes: udk

46. ATP:UDP phosphotransferase, EC 2.7.4.6
   ATP + UDP ⇌ ADP + UTP  (cytosol)
   Genes: ndk

47. 2'-Deoxycytidine 5'-monophosphate phosphohydrolase, EC 3.1.3.-, 3.1.3.5
   H2O + dCMP → Phosphate + Deoxycytidine  (cytosol)
   Genes: ushA and SFRI_RS05735

48. Deoxycytidine aminohydrolase, EC 3.5.4.14, 3.5.4.5
   H2O + H+ + Deoxycytidine → NH3 + Deoxyuridine  (cytosol)
   Genes: cdd

49. UDP-glucose glucophosphohydrolase, EC 3.6.1.45, 3.6.1.8, 3.6.1.9
   H2O + UDP-glucose → 2 H+ + Glucose-1-phosphate + UMP  (cytosol)
   Genes: ushA

50. dCMP aminohydrolase, EC 3.5.4.12
   H2O + H+ + dCMP → NH3 + dUMP  (cytosol)
   Genes: SFRI_RS18360

51. Orotidine-5'-phosphate:diphosphate phospho-alpha-D-ribosyl-transferase, EC 2.4.2.10
   PRPP + Orotate → PPi + H+ + Orotidylic acid  (cytosol)
   Genes: pyrE

52. orotidine-5'-phosphate carboxy-lyase (UMP-forming), EC 4.1.1.23
   H+ + Orotidylic acid → CO2 + UMP  (cytosol)
   Genes: pyrF

53. (S)-Dihydroorotate amidohydrolase, EC 3.5.2.3
   H2O + S-Dihydroorotate ⇌ H+ + N-Carbamoyl-L-aspartate  (cytosol)
   Genes: pyrC

54. 2',3'-Cyclic CMP 3'-nucleotidohydrolase, EC 3.1.4.16
   H2O + 2',3'-Cyclic CMP → H+ + 3'-CMP  (cytosol)
   Genes: SFRI_RS12010

55. Cytidine-5'-monophosphate phosphohydrolase, EC 3.1.3.5, 3.1.3.91
   H2O + CMP → Phosphate + Cytidine  (cytosol)
   Genes: ushA and SFRI_RS05735

56. GTP:cytidine 5'-phosphotransferase, EC 2.7.1.-, 2.7.1.48
   GTP + Cytidine ⇌ GDP + CMP + H+  (cytosol)
   Genes: udk

57. ATP:cytidine 5'-phosphotransferase, EC 2.7.1.-, 2.7.1.213, 2.7.1.48
   ATP + Cytidine ⇌ ADP + CMP + H+  (cytosol)
   Genes: udk

58. 2',3'-Cyclic UMP 3'-nucleotidohydrolase, EC 3.1.4.16
   H2O + 2',3'-Cyclic UMP → H+ + 3'-UMP  (cytosol)
   Genes: SFRI_RS12010

59. hydrogen-carbonate:L-glutamine amido-ligase (ADP-forming, carbamate-phosphorylating), EC 6.3.5.5
   H2O + 2 ATP + L-Glutamine + H2CO3 → 2 ADP + Phosphate + L-Glutamate + 2 H+ + Carbamoylphosphate  (cytosol)
   Genes: carA and carB

60. Carbamoyl-phosphate:L-aspartate carbamoyltransferase, EC 2.1.3.2
   L-Aspartate + Carbamoylphosphate → Phosphate + H+ + N-Carbamoyl-L-aspartate  (cytosol)
   Genes: SFRI_RS15395

Subsystem: Pyrimidine metabolism